Streptomycin biosynthesis in Lactiplantibacillus plantarum
Subsystem of Lactobacillus plantarum strain FlyG11.1.2 (Tjmoutinho/Lactobacillus), a genome-scale metabolic model of Lactiplantibacillus plantarum. It holds 7 reactions and 10 genes.
The model file names no subsystems; reactions are grouped by the subsystem or pathway that their identifiers have in BiGG, VMH, KEGG or MetaCyc, so a group may be only a fragment of its pathway.

- Glucose-1-phosphate + TTP ⇌ PPi + dTDPglucose in the cytosol. dTTP:alpha-D-glucose-1-phosphate thymidylyltransferase (EC 2.7.7.24), encoded by 1590_._614_._peg_._654.
- dTDPglucose → H2O + dTDP-4-oxo-6-deoxy-D-glucose in the cytosol. dTDPglucose 4,6-hydro-lyase (EC 4.2.1.46), encoded by 1590_._614_._peg_._643 or 1590_._614_._peg_._647 or 1590_._614_._peg_._656.
- dTDP-4-oxo-6-deoxy-D-glucose ⇌ dTDP-4-oxo-L-rhamnose in the cytosol. dTDP-4-dehydro-6-deoxy-D-glucose 3,5-epimerase (EC 5.1.3.13), encoded by 1590_._614_._peg_._655.
- NADP + dTDP-rhamnose ⇌ NADPH + H+ + dTDP-4-oxo-L-rhamnose in the cytosol. dTDP-6-deoxy-L-mannose:NADP+ 4-oxidoreductase (EC 1.1.1.133), encoded by 1590_._614_._peg_._657 or 1590_._614_._peg_._657.
- H2O + Inositol 3-phosphate → Phosphate + L-Inositol in the cytosol. 1D-myo-Inositol 3-phosphate phosphohydrolase (EC 3.1.3.25), encoded by 1590_._614_._peg_._2056.
- ATP + Streptomycin ⇌ ADP + Streptomycin 6-phosphate in the cytosol. ATP:streptomycin 6-phosphotransferase (EC 2.7.1.72), encoded by 1590_._614_._peg_._2821 or 1590_._614_._peg_._968.
- ATP + D-Glucose ⇌ ADP + H+ + D-glucose-6-phosphate in the cytosol. ATP:D-glucose 6-phosphotransferase (EC 2.7.1.1, 2.7.1.2), encoded by 1590_._614_._peg_._347.

Genes: 1590_._614_._peg_._655, 1590_._614_._peg_._643, 1590_._614_._peg_._647, 1590_._614_._peg_._656, 1590_._614_._peg_._654, 1590_._614_._peg_._2056, 1590_._614_._peg_._2821, 1590_._614_._peg_._968, 1590_._614_._peg_._347, 1590_._614_._peg_._657